Selenocompound metabolism - Streptococcus pyogenes M1 GAS (serotype M1)
KEGG pathway spy00450
Organism: Streptococcus pyogenes M1 GAS (serotype M1) (Prokaryotes > Bacteria > Bacilli > Streptococcus)
Derived from the reference map by orthology, which does not show that the pathway is active here.
Class: Metabolism > Metabolism of other amino acids

[Reactions]
* L-Selenocysteine => L-Alanine + Hydrogen selenide. L-Selenocysteine + Reduced acceptor <=> Hydrogen selenide + L-Alanine + Acceptor (R03599, EC 4.4.1.16). Catalysed by cysteine desulfurase / selenocysteine lyase: SPy_0288.
* L-Selenocystathionine => Selenohomocysteine. L-Selenocystathionine + H2O <=> Selenohomocysteine + Ammonia + Pyruvate (R04941, EC 4.4.1.13). Catalysed by cysteine-S-conjugate beta-lyase: metB (SPy_0172).
* L-Selenomethionine => Selenomethionyl-tRNA(Met). ATP + L-Selenomethionine + tRNA(Met) <=> AMP + Diphosphate + Selenomethionyl-tRNA(Met) (R04773, EC 6.1.1.10). Catalysed by methionyl-tRNA synthetase: metS (SPy_0422).
